Transport, ABC system in an organism or community that the file does not name
Subsystem of SRR9205996.asm1 (Gibbons-Lab/2021_microbiome_course_data), a genome-scale metabolic model of an organism or community that the file does not name. It holds 7 reactions and 12 genes.
The model file names no subsystems; reactions are grouped by the subsystem or pathway that their identifiers have in BiGG, VMH, KEGG or MetaCyc, so a group may be only a fragment of its pathway.

reaction | equation | compartment | EC | gene rule | PMID
4ABUTabcpp: GABA transport via ABC system  periplasm | 4-Aminobutanoate [periplasm] + ATP [cytosol] + H2O [cytosol] => 4-Aminobutanoate [cytosol] + ADP [cytosol] + H+ [cytosol] + Phosphate [cytosol] | several | - | k141_15_260 | -
ALAGLUabcpp: L Alaninylglutamate  LalaLglu  transport via ABC system  periplasm | L-alanine-L-glutamate [periplasm] + ATP [cytosol] + H2O [cytosol] => L-alanine-L-glutamate [cytosol] + ADP [cytosol] + H+ [cytosol] + Phosphate [cytosol] | several | - | k141_10_96 and k141_15_263 and k141_38_159 and k141_38_160 | -
CARNabcpp: Carnosine transport via ABC system  periplasm | ATP [cytosol] + L-Carnosine [periplasm] + H2O [cytosol] => ADP [cytosol] + L-Carnosine [cytosol] + H+ [cytosol] + Phosphate [cytosol] | several | - | k141_10_96 and k141_15_263 and k141_38_159 and k141_38_160 | -
PACALtabcpp: Phenylacetaldehyde transport via ABC system  periplasm | ATP [cytosol] + H2O [cytosol] + Phenylacetaldehyde [periplasm] => ADP [cytosol] + H+ [cytosol] + Phenylacetaldehyde [cytosol] + Phosphate [cytosol] | several | - | k141_38_174 | -
PEAtabcpp: Phenyl ethylamine transport via ABC system  periplasm | ATP [cytosol] + H2O [cytosol] + Phenethylamine [periplasm] => ADP [cytosol] + H+ [cytosol] + Phenethylamine [cytosol] + Phosphate [cytosol] | several | - | k141_38_174 | -
PPIuabcpp: Phosphate transport via ABC system  uptake  periplasm | ATP [cytosol] + H2O [cytosol] + Diphosphate [periplasm] => ADP [cytosol] + H+ [cytosol] + Phosphate [cytosol] + Diphosphate [cytosol] | several | - | (k141_17_20 and k141_17_21 and k141_17_22) or (k141_17_20 and k141_17_21 and k141_17_22 and k141_17_23) | -
UREAabcpp: Urea transport via ABC system (periplasm) | ATP [cytosol] + H2O [cytosol] + Urea [periplasm] => ADP [cytosol] + H+ [cytosol] + Phosphate [cytosol] + Urea [cytosol] | several | - | k141_15_237 and k141_39_34 | -

Genes: k141_15_260, k141_10_96, k141_15_263, k141_38_159, k141_38_160, k141_38_174, k141_17_20, k141_17_21, k141_17_22, k141_17_23, k141_15_237, k141_39_34